iMM904 (hongzhonglu/Unified_Yeast_GEMs_Database): Cysteine Metabolism
Organism: Saccharomyces cerevisiae S288C
10 reactions and 10 genes.

- 2 Hydroxybutyrate [extra_organism] + H [extra_organism] <-> 2 Hydroxybutyrate [cytosol] + H [cytosol]. 2 hydroxybutyrate cotransport with proton, no gene assigned.
- 2 Hydroxybutyrate + NAD+ <-> 2 Oxobutanoate + H + Nicotinamide adenine dinucleotide reduced in the cytosol. 2 HydroxybutyrateNAD oxidoreductase (EC 1.1.1.27), no gene assigned.
- ATP + H + Sulfate -> Adenosine 5 phosphosulfate + Diphosphate in the cytosol. sulfate adenylyltransferase (EC 2.7.7.4), encoded by MET3 [YJR010W].
- Adenosine 5 phosphosulfate + ATP -> ADP + H + 3 Phosphoadenylyl sulfate in the cytosol. adenylyl sulfate kinase (EC 2.7.1.25), encoded by MET14 [YKL001C].
- 3 Phosphoadenylyl sulfate + Reduced thioredoxin -> 2 H + Adenosine 3 5 bisphosphate + Sulfite + Oxidized thioredoxin in the cytosol. phosphoadenylyl sulfate reductase thioredoxin (EC 1.8.4.8), encoded by (MET16 [YPR167C] and TRX1 [YLR043C]) or (MET16 [YPR167C] and TRX2 [YGR209C]).
- H2O + Adenosine 3 5 bisphosphate -> AMP + Phosphate in the cytosol. 3 5 bisphosphate nucleotidase (EC 3.1.3.7), encoded by MET22 [YOL064C].
- 3 H2O + Hydrogen sulfide + 3 NADP+ <-> 5 H + 3 Nicotinamide adenine dinucleotide phosphate reduced + Sulfite in the cytosol. sulfite reductase NADPH2 (EC 1.8.2.2), encoded by MET10 [YFR030W] or MET5 [YJR137C].
- ADP + H + Sulfate <-> Adenosine 5 phosphosulfate + Phosphate in the cytosol. sulfate adenylyltransferase ADP (EC 2.7.7.5), encoded by APA1 [YCL050C].
- Acetyl CoA + L Serine -> O Acetyl L serine + CoA in the cytosol. serine O acetyltransferase irreversible (EC 2.3.1.30), no gene assigned.
- O Acetyl L serine + Hydrogen sulfide -> Acetate + L Cysteine + H in the cytosol. cysteine synthase (EC 2.5.1.47, 2.5.1.65), encoded by MCY1 [YGR012W].

Genes: MET14, MET22, MCY1, MET16, TRX1, TRX2, MET3, APA1, MET10, MET5